# Purine metabolism - Alicyclobacillus acidocaldarius subsp. acidocaldarius Tc-4-1
KEGG pathway aad00230
Organism: Alicyclobacillus acidocaldarius subsp. acidocaldarius Tc-4-1 (Prokaryotes > Bacteria > Bacilli > Alicyclobacillus)
The steps and any description are KEGG's general ones. This genome's genes are matched to them by orthology.
Class: Metabolism > Nucleotide metabolism

[De novo purine biosynthesis, PRPP + glutamine => IMP (module M00048, complete in this genome)]
(1) 5-Phospho-alpha-D-ribose 1-diphosphate + L-Glutamine => 5-Phosphoribosylamine. 5-Phosphoribosylamine + Diphosphate + L-Glutamate <=> L-Glutamine + 5-Phospho-alpha-D-ribose 1-diphosphate + H2O (R01072, EC 2.4.2.14). Catalysed by amidophosphoribosyltransferase: purF (TC41_0525).
(2) 5-Phosphoribosylamine => 5'-Phosphoribosylglycinamide. ATP + 5-Phosphoribosylamine + Glycine <=> ADP + Orthophosphate + 5'-Phosphoribosylglycinamide (R04144, EC 6.3.4.13). Catalysed by phosphoribosylamine---glycine ligase: purD (TC41_0528).
(3) 5'-Phosphoribosylglycinamide => 5'-Phosphoribosyl-N-formylglycinamide. 10-Formyltetrahydrofolate + 5'-Phosphoribosylglycinamide <=> Tetrahydrofolate + 5'-Phosphoribosyl-N-formylglycinamide (R04325, EC 2.1.2.2). Catalysed by phosphoribosylglycinamide formyltransferase 1: purN (TC41_0286).
(4) 5'-Phosphoribosyl-N-formylglycinamide => 2-(Formamido)-N1-(5'-phosphoribosyl)acetamidine. ATP + 5'-Phosphoribosyl-N-formylglycinamide + L-Glutamine + H2O <=> ADP + Orthophosphate + 2-(Formamido)-N1-(5'-phosphoribosyl)acetamidine + L-Glutamate (R04463, EC 6.3.5.3). Catalysed by phosphoribosylformylglycinamidine synthase subunit PurS: purL (TC41_0522); phosphoribosylformylglycinamidine synthase subunit PurQ / glutaminase: purL (TC41_0523); phosphoribosylformylglycinamidine synthase subunit PurL: purL (TC41_0524).
(5) 2-(Formamido)-N1-(5'-phosphoribosyl)acetamidine => Aminoimidazole ribotide. ATP + 2-(Formamido)-N1-(5'-phosphoribosyl)acetamidine <=> ADP + Orthophosphate + Aminoimidazole ribotide (R04208, EC 6.3.3.1). Catalysed by phosphoribosylformylglycinamidine cyclo-ligase: purM (TC41_0526).
(6) Aminoimidazole ribotide => 5-Carboxyamino-1-(5-phospho-D-ribosyl)imidazole. ATP + Aminoimidazole ribotide + HCO3- <=> ADP + Orthophosphate + 5-Carboxyamino-1-(5-phospho-D-ribosyl)imidazole (R07404, EC 6.3.4.18). Catalysed by 5-(carboxyamino)imidazole ribonucleotide synthase: purK (TC41_2253).
(7) 5-Carboxyamino-1-(5-phospho-D-ribosyl)imidazole <=> 1-(5-Phospho-D-ribosyl)-5-amino-4-imidazolecarboxylate (R07405, EC 5.4.99.18). Catalysed by 5-(carboxyamino)imidazole ribonucleotide mutase: purE (TC41_2254).
(8) 1-(5-Phospho-D-ribosyl)-5-amino-4-imidazolecarboxylate <=> 1-(5'-Phosphoribosyl)-5-amino-4-(N-succinocarboxamide)-imidazole. ATP + 1-(5-Phospho-D-ribosyl)-5-amino-4-imidazolecarboxylate + L-Aspartate <=> ADP + Orthophosphate + 1-(5'-Phosphoribosyl)-5-amino-4-(N-succinocarboxamide)-imidazole (R04591, EC 6.3.2.6). Catalysed by phosphoribosylaminoimidazole-succinocarboxamide synthase: purC (TC41_0521).
(9) 1-(5'-Phosphoribosyl)-5-amino-4-(N-succinocarboxamide)-imidazole <=> 1-(5'-Phosphoribosyl)-5-amino-4-imidazolecarboxamide. 1-(5'-Phosphoribosyl)-5-amino-4-(N-succinocarboxamide)-imidazole <=> Fumarate + 1-(5'-Phosphoribosyl)-5-amino-4-imidazolecarboxamide (R04559, EC 4.3.2.2). Catalysed by adenylosuccinate lyase: purB (TC41_0520).
(10) 1-(5'-Phosphoribosyl)-5-amino-4-imidazolecarboxamide => 1-(5'-Phosphoribosyl)-5-formamido-4-imidazolecarboxamide. 10-Formyltetrahydrofolate + 1-(5'-Phosphoribosyl)-5-amino-4-imidazolecarboxamide <=> Tetrahydrofolate + 1-(5'-Phosphoribosyl)-5-formamido-4-imidazolecarboxamide (R04560, EC 2.1.2.3). Catalysed by phosphoribosylaminoimidazolecarboxamide formyltransferase / IMP cyclohydrolase: purH (TC41_0527).
(11) 1-(5'-Phosphoribosyl)-5-formamido-4-imidazolecarboxamide <=> IMP. IMP + H2O <=> 1-(5'-Phosphoribosyl)-5-formamido-4-imidazolecarboxamide (R01127, EC 3.5.4.10). Catalysed by phosphoribosylaminoimidazolecarboxamide formyltransferase / IMP cyclohydrolase: purH.

[Guanine ribonucleotide biosynthesis, IMP => GDP,GTP (module M00050, complete in this genome)]
(1) IMP => Xanthosine 5'-phosphate. IMP + NAD+ + H2O <=> Xanthosine 5'-phosphate + NADH + H+ (R01130, EC 1.1.1.205). Catalysed by IMP dehydrogenase: guaB (TC41_0014).
(2) Xanthosine 5'-phosphate => GMP. ATP + Xanthosine 5'-phosphate + Ammonia <=> AMP + Diphosphate + GMP (R01230, EC 6.3.5.2). Catalysed by GMP synthase (glutamine-hydrolysing): guaA (TC41_0519). Alternatively: ATP + Xanthosine 5'-phosphate + L-Glutamine + H2O <=> AMP + Diphosphate + GMP + L-Glutamate (R01231, EC 6.3.5.2). Catalysed by GMP synthase (glutamine-hydrolysing): guaA.
(3) GMP <=> GDP. ATP + GMP <=> ADP + GDP (R00332, EC 2.7.4.8). Catalysed by guanylate kinase: gmk (TC41_0085).
(4) GDP <=> GTP. ATP + GDP <=> ADP + GTP (R00330, EC 2.7.4.6). Catalysed by nucleoside-diphosphate kinase: ndk (TC41_1587).

[Adenine ribonucleotide biosynthesis, IMP => ADP,ATP (module M00049, complete in this genome)]
(1) IMP => N6-(1,2-Dicarboxyethyl)-AMP. GTP + IMP + L-Aspartate <=> GDP + Orthophosphate + N6-(1,2-Dicarboxyethyl)-AMP (R01135, EC 6.3.4.4). Catalysed by adenylosuccinate synthase: purA (TC41_2546).
(2) N6-(1,2-Dicarboxyethyl)-AMP => AMP. N6-(1,2-Dicarboxyethyl)-AMP <=> Fumarate + AMP (R01083, EC 4.3.2.2). Catalysed by adenylosuccinate lyase: purB.
(3) AMP <=> ADP. ATP + AMP <=> 2 ADP (R00127, EC 2.7.4.3). Catalysed by adenylate kinase: adk (TC41_3019).
(4) ADP <=> ATP. ATP + NDP <=> ADP + Nucleoside triphosphate (R00331, EC 2.7.4.6). Catalysed by nucleoside-diphosphate kinase: ndk.

[Deoxyribonucleotide biosynthesis, ADP/GDP/CDP/UDP => dATP/dGTP/dCTP/dUTP (module M00053, complete in this genome)]
(1) ADP => dADP. dADP + Thioredoxin disulfide + H2O <=> Thioredoxin + ADP (R02017, EC 1.17.4.1). Catalysed by ribonucleoside-diphosphate reductase alpha chain: nrdA (TC41_1985), nrdA (TC41_1493); ribonucleoside-diphosphate reductase beta chain: nrdB (TC41_1494), nrdB (TC41_0173), TC41_0783.
(2) dADP <=> dATP. ATP + dADP <=> ADP + dATP (R01137, EC 2.7.4.6). Catalysed by nucleoside-diphosphate kinase: ndk.
(3) New starting compound: GDP => dGDP. dGDP + Thioredoxin disulfide + H2O <=> GDP + Thioredoxin (R02019, EC 1.17.4.1). Catalysed by ribonucleoside-diphosphate reductase alpha chain: nrdA; ribonucleoside-diphosphate reductase beta chain: nrdB, TC41_0783.
(4) dGDP <=> dGTP. ATP + dGDP <=> ADP + dGTP (R01857, EC 2.7.4.6). Catalysed by nucleoside-diphosphate kinase: ndk.
(5) New starting compound: CDP => dCDP. dCDP + Thioredoxin disulfide + H2O <=> Thioredoxin + CDP (R02024, EC 1.17.4.1). Catalysed by ribonucleoside-diphosphate reductase alpha chain: nrdA; ribonucleoside-diphosphate reductase beta chain: nrdB, TC41_0783.
(6) dCDP => dCTP. ATP + dCDP <=> ADP + dCTP (R02326, EC 2.7.4.6). Catalysed by nucleoside-diphosphate kinase: ndk.
(7) New starting compound: UDP => dUDP. dUDP + Thioredoxin disulfide + H2O <=> Thioredoxin + UDP (R02018, EC 1.17.4.1). Catalysed by ribonucleoside-diphosphate reductase alpha chain: nrdA; ribonucleoside-diphosphate reductase beta chain: nrdB, TC41_0783.
(8) dUDP => dUTP. ATP + dUDP <=> ADP + dUTP (R02331, EC 2.7.4.6). Catalysed by nucleoside-diphosphate kinase: ndk.

[Adenine ribonucleotide degradation, AMP => Urate (module M00958, partly present)]
(1) AMP => IMP. Reaction R00181. No gene is listed for this step.
(2) IMP => Inosine. IMP + H2O <=> Inosine + Orthophosphate (R01126, EC 3.1.3.5). Catalysed by 5'-nucleotidase: TC41_0565; 5'/3'-nucleotidase: surE (TC41_1539).
(3) From the substrate of step 1: AMP => Adenosine. AMP + H2O <=> Adenosine + Orthophosphate (R00183, EC 3.1.3.5). Catalysed by 5'-nucleotidase: TC41_0565; 5'/3'-nucleotidase: surE.
(4) Adenosine => Inosine. Adenosine + H2O <=> Inosine + Ammonia (R01560, EC 3.5.4.4). Catalysed by purine-nucleoside/S-methyl-5'-thioadenosine phosphorylase / adenosine deaminase: yfiH (TC41_1221).
(5) Inosine <=> Hypoxanthine. Inosine + Orthophosphate <=> Hypoxanthine + alpha-D-Ribose 1-phosphate (R01863, EC 2.4.2.1). Catalysed by purine-nucleoside phosphorylase: deoD (TC41_3182); purine-nucleoside/S-methyl-5'-thioadenosine phosphorylase / adenosine deaminase: yfiH.
(6) Hypoxanthine => Xanthine. Reaction R01768 or R01769. No gene is listed for this step.
(7) Xanthine => Urate. Reaction R02103 or R02107. No gene is listed for this step.

[Guanine ribonucleotide degradation, GMP => Urate (module M00959, partly present)]
(1) GMP => Guanosine. GMP + H2O <=> Guanosine + Orthophosphate (R01227, EC 3.1.3.5). Catalysed by 5'-nucleotidase: TC41_0565; 5'/3'-nucleotidase: surE.
(2) Guanosine <=> Guanine. Guanosine + Orthophosphate <=> Guanine + alpha-D-Ribose 1-phosphate (R02147, EC 2.4.2.1). Catalysed by purine-nucleoside phosphorylase: deoD; purine-nucleoside/S-methyl-5'-thioadenosine phosphorylase / adenosine deaminase: yfiH.
(3) Guanine => Xanthine. Reaction R01676. No gene is listed for this step.
(4) Xanthine => Urate. Reaction R02103 or R02107. No gene is listed for this step.

[Further reactions]
  D-Ribose 5-phosphate => 5-Phospho-alpha-D-ribose 1-diphosphate. ATP + D-Ribose 5-phosphate <=> AMP + 5-Phospho-alpha-D-ribose 1-diphosphate (R01049, EC 2.7.6.1). Catalysed by ribose-phosphate pyrophosphokinase: prsA (TC41_0246).
  1-(5'-Phosphoribosyl)-5-amino-4-imidazolecarboxamide <=> 5-Amino-4-imidazolecarboxyamide. 1-(5'-Phosphoribosyl)-5-amino-4-imidazolecarboxamide + Diphosphate <=> 5-Amino-4-imidazolecarboxyamide + 5-Phospho-alpha-D-ribose 1-diphosphate (R04378, EC 2.4.2.7). Catalysed by adenine phosphoribosyltransferase: apt (TC41_2216).
  Hypoxanthine => IMP. IMP + Diphosphate <=> Hypoxanthine + 5-Phospho-alpha-D-ribose 1-diphosphate (R01132, EC 2.4.2.8). Catalysed by hypoxanthine phosphoribosyltransferase: hpt (TC41_0265).
  Adenine <=> Deoxyadenosine. Deoxyadenosine + Orthophosphate <=> Adenine + 2-Deoxy-D-ribose 1-phosphate (R02557, EC 2.4.2.1). Catalysed by purine-nucleoside phosphorylase: deoD.
  dAMP <=> dADP. ATP + dAMP <=> ADP + dADP (R01547, EC 2.7.4.3). Catalysed by adenylate kinase: adk.
  dAMP <=> Deoxyadenosine. dAMP + H2O <=> Deoxyadenosine + Orthophosphate (R02088, EC 3.1.3.5). Catalysed by 5'-nucleotidase: TC41_0565; 5'/3'-nucleotidase: surE.
  Deoxyinosine <=> Hypoxanthine. Deoxyinosine + Orthophosphate <=> Hypoxanthine + 2-Deoxy-D-ribose 1-phosphate (R02748, EC 2.4.2.1). Catalysed by purine-nucleoside phosphorylase: deoD.
  AMP <=> Adenine. AMP + Diphosphate <=> Adenine + 5-Phospho-alpha-D-ribose 1-diphosphate (R00190, EC 2.4.2.7). Catalysed by adenine phosphoribosyltransferase: apt.
  Adenosine <=> Adenine. Adenosine + Orthophosphate <=> Adenine + alpha-D-Ribose 1-phosphate (R01561, EC 2.4.2.1). Catalysed by purine-nucleoside phosphorylase: deoD; purine-nucleoside/S-methyl-5'-thioadenosine phosphorylase / adenosine deaminase: yfiH.
  Xanthine => Xanthosine 5'-phosphate. Xanthosine 5'-phosphate + Diphosphate <=> Xanthine + 5-Phospho-alpha-D-ribose 1-diphosphate (R02142, EC 2.4.2.8). Catalysed by hypoxanthine phosphoribosyltransferase: hpt.
  Xanthosine 5'-phosphate => Xanthosine. Xanthosine 5'-phosphate + H2O <=> Xanthosine + Orthophosphate (R02719, EC 3.1.3.5). Catalysed by 5'-nucleotidase: TC41_0565; 5'/3'-nucleotidase: surE.
  Xanthosine <=> Xanthine. Xanthosine + Orthophosphate <=> Xanthine + alpha-D-Ribose 1-phosphate (R02297, EC 2.4.2.1). Catalysed by purine-nucleoside phosphorylase: deoD.
  Guanine => GMP. GMP + Diphosphate <=> Guanine + 5-Phospho-alpha-D-ribose 1-diphosphate (R01229, EC 2.4.2.8). Catalysed by hypoxanthine phosphoribosyltransferase: hpt.
  dGTP => dGMP. dGTP + H2O <=> dGMP + Diphosphate (R01855, EC 3.6.1.-). Catalysed by XTP/dITP diphosphohydrolase: TC41_1945.
  dGMP <=> Deoxyguanosine. dGMP + H2O <=> Deoxyguanosine + Orthophosphate (R01968, EC 3.1.3.5). Catalysed by 5'-nucleotidase: TC41_0565; 5'/3'-nucleotidase: surE.
  dGMP <=> dGDP. ATP + dGMP <=> ADP + dGDP (R02090, EC 2.7.4.8). Catalysed by guanylate kinase: gmk.
  N6-Succino-2-amino-2'-deoxyadenylate => dZMP. N6-Succino-2-amino-2'-deoxyadenylate <=> dZMP + Fumarate (R12851, EC 4.3.2.2). Catalysed by adenylosuccinate lyase: purB.
  dZMP => dZDP. dZMP + ATP <=> dZDP + ADP (R12852, EC 2.7.4.8). Catalysed by guanylate kinase: gmk.
  dZDP => dZTP. dZDP + ATP <=> dZTP + ADP (R12853, EC 2.7.4.6). Catalysed by nucleoside-diphosphate kinase: ndk.
  Deoxyguanosine <=> Guanine. Deoxyguanosine + Orthophosphate <=> Guanine + 2-Deoxy-D-ribose 1-phosphate (R01969, EC 2.4.2.1). Catalysed by purine-nucleoside phosphorylase: deoD.
  GTP => Guanosine 3'-diphosphate 5'-triphosphate. ATP + GTP <=> AMP + Guanosine 3'-diphosphate 5'-triphosphate (R00429, EC 2.7.6.5). Catalysed by GTP diphosphokinase / guanosine-3',5'-bis(diphosphate) 3'-diphosphatase: relA (TC41_2215).
  Guanosine 3'-diphosphate 5'-triphosphate <=> Guanosine 3',5'-bis(diphosphate). Guanosine 3'-diphosphate 5'-triphosphate + H2O <=> Guanosine 3',5'-bis(diphosphate) + Orthophosphate (R03409, EC 3.6.1.11, 3.6.1.40). Catalysed by exopolyphosphatase / guanosine-5'-triphosphate,3'-diphosphate pyrophosphatase: TC41_2061.
  Guanosine 3',5'-bis(diphosphate) <=> GDP. Guanosine 3',5'-bis(diphosphate) + H2O <=> GDP + Diphosphate (R00336, EC 3.1.7.2). Catalysed by GTP diphosphokinase / guanosine-3',5'-bis(diphosphate) 3'-diphosphatase: relA.
  ITP => IDP. ITP + H2O <=> IDP + Orthophosphate (R00719, EC 3.6.1.73). Catalysed by inosine/xanthosine triphosphatase: TC41_1525.
  IDP <=> ITP. ATP + IDP <=> ADP + ITP (R00722, EC 2.7.4.6). Catalysed by nucleoside-diphosphate kinase: ndk.
  ITP => IMP. ITP + H2O <=> IMP + Diphosphate (R00720, EC 3.6.1.66). Catalysed by XTP/dITP diphosphohydrolase: TC41_1945.
  ADP-ribose => D-Ribose 5-phosphate. ADP-ribose + H2O <=> AMP + D-Ribose 5-phosphate (R01054, EC 3.6.1.13, 3.6.1.-). Catalysed by ADP-ribose diphosphatase: nudF (TC41_1653).
  alpha-D-Ribose 1-phosphate <=> D-Ribose 5-phosphate (R01057, EC 5.4.2.2, 5.4.2.7). Catalysed by phosphoglucomutase: manB (TC41_2872); phosphopentomutase: deoB (TC41_1648).
  XTP => Xanthosine 5'-phosphate. XTP + H2O <=> Xanthosine 5'-phosphate + Diphosphate (R02720, EC 3.6.1.66). Catalysed by XTP/dITP diphosphohydrolase: TC41_1945.
  dIDP <=> dITP. ATP + dIDP <=> ADP + dITP (R03530, EC 2.7.4.6). Catalysed by nucleoside-diphosphate kinase: ndk.
  dITP => 2'-Deoxyinosine 5'-phosphate. dITP + H2O <=> 2'-Deoxyinosine 5'-phosphate + Diphosphate (R03531, EC 3.6.1.66). Catalysed by XTP/dITP diphosphohydrolase: TC41_1945.
  3'-AMP => Adenosine. 3'-AMP + H2O <=> Adenosine + Orthophosphate (R01562, EC 3.1.3.6). Catalysed by 5'/3'-nucleotidase: surE.
  Guanosine 3'-phosphate => Guanosine. Guanosine 3'-phosphate + H2O <=> Guanosine + Orthophosphate (R02148, EC 3.1.3.6). Catalysed by 5'/3'-nucleotidase: surE.
  Sulfate => Adenylyl sulfate. ATP + Sulfate <=> Diphosphate + Adenylyl sulfate (R00529, EC 2.7.7.4). Catalysed by sulfate adenylyltransferase: met3 (TC41_0873).
  Adenylyl sulfate => 3'-Phosphoadenylyl sulfate. ATP + Adenylyl sulfate <=> ADP + 3'-Phosphoadenylyl sulfate (R00509, EC 2.7.1.25). Catalysed by adenylylsulfate kinase: cysC (TC41_0604).

[Modules complete in this genome]
  De novo purine biosynthesis, PRPP + glutamine => IMP (M00048)
  Adenine ribonucleotide biosynthesis, IMP => ADP,ATP (M00049)
  Guanine ribonucleotide biosynthesis, IMP => GDP,GTP (M00050)
  Deoxyribonucleotide biosynthesis, ADP/GDP/CDP/UDP => dATP/dGTP/dCTP/dUTP (M00053)
  PRPP biosynthesis, ribose-5P => PRPP (M00005)
